2045440.0 (lanl/friendlyNets): Nicotinate and nicotinamide metabolism
Organism: Bifidobacterium felsineum
14 reactions and 13 genes.
The model file names no subsystems; reactions are grouped by the subsystem or pathway that their identifiers have in BiGG, VMH, KEGG or MetaCyc, so a group may be only a fragment of its pathway.

1. NAD+ phosphohydrolase, EC 3.6.1.22, 3.6.1.9
   H2O + NAD => AMP + 2 H+ + Nicotinamide ribonucleotide  (cytosol)
   Genes: WP_100494524.1

2. Nicotinamide ribonucleotide phosphohydrolase, EC 3.1.3.5
   Nicotinamide ribonucleotide + H2O => N-Ribosylnicotinamide + Phosphate  (cytosol)
   Genes: WP_100493637.1 or WP_243387586.1

3. Nicotinamide-D-ribonucleotide amidohydrolase, EC 3.5.1.42
   H2O + Nicotinamide ribonucleotide <=> NH3 + Nicotinate ribonucleotide  (cytosol)
   Genes: WP_165773738.1

4. Nicotinate D-ribonucleotide phosphohydrolase, EC 3.1.3.5
   Nicotinate ribonucleotide + H2O => Nicotinate D-ribonucleoside + Phosphate  (cytosol)
   Genes: WP_100493637.1 or WP_243387586.1 or WP_100494859.1 or WP_100493573.1

5. ATP:nicotinamide-nucleotide adenylyltransferase, EC 2.7.7.1, 2.7.7.18
   ATP + Nicotinate ribonucleotide <=> Deamido-NAD + PPi  (cytosol)
   Genes: WP_100494869.1

6. deamido-NAD+:ammonia ligase (AMP-forming), EC 6.3.1.5, 6.3.5.1
   ATP + NH3 + Deamido-NAD => NAD + PPi + AMP + 2 H+  (cytosol)
   Genes: WP_100494196.1

7. Nicotinate D-ribonucleotide:diphosphate phosphoribosyltransferase, EC 2.4.2.11
   PPi + Nicotinate ribonucleotide <=> PRPP + Niacin  (cytosol)
   Genes: WP_100494601.1

8. nicotinic acid mononucleotide pyrophosphorylase, EC 2.4.2.11, 6.3.4.21
   Niacin + H2O + ATP + PRPP => ADP + Phosphate + PPi + H+ + Nicotinate ribonucleotide  (cytosol)
   Genes: WP_100494601.1

9. Nicotinate-nucleotide:pyrophosphate phosphoribosyltransferase (carboxylating), EC 2.4.2.19
   H+ + PRPP + Quinolinate => CO2 + PPi + Nicotinate ribonucleotide  (cytosol)

10. ATP:nicotinamide-nucleotide adenylyltransferase, EC 2.7.7.1, 2.7.7.18
   ATP + Nicotinamide ribonucleotide => NAD + PPi  (cytosol)
   Genes: WP_100494869.1

11. NADPH:NAD+ oxidoreductase (B-specific), EC 1.6.1.1, 1.6.1.2, 1.6.1.3
   NAD + NADPH <=> NADH + NADP  (cytosol)
   Genes: WP_100494089.1 or WP_100494088.1 or WP_033890970.1

12. ATP:NAD+ 2'-phosphotransferase, EC 2.7.1.23
   ATP + NAD => NADP + ADP + H+  (cytosol)
   Genes: WP_243387806.1

13. L-aspartate:oxygen oxidoreductase, EC 1.4.3.16
   O2 + L-Aspartate => H2O2 + H+ + Iminoaspartate  (cytosol)

14. glycerone phosphate:iminosuccinate alkyltransferase (cyclizing), EC 2.5.1.72
   Iminoaspartate + Glycerone-phosphate => 2 H2O + Phosphate + Quinolinate  (cytosol)